One subsystem of 263.91 (emmamglass/PATHGENN), a genome-scale metabolic model of Francisella tularensis: 16 reactions and 17 genes.
The model file names no subsystems; reactions are grouped by the subsystem or pathway that their identifiers have in BiGG, VMH, KEGG or MetaCyc, so a group may be only a fragment of its pathway.
The model names genes by KEGG entries, such as ftw:FTW_1358. These are probably homologs, not this organism's own genes.

1. 3-Sulfino-L-alanine 4-carboxy-lyase, EC 4.1.1.12
   3-Sulfinoalanine + H+ <=> Sulfur dioxide + L-Alanine  (cytosol)
   Genes: ftw:FTW_1358 or fth:FTH_0320

2. (R)-2-hydroxyacid:NAD+ oxidoreductase, EC 1.1.1.272, 1.1.1.337
   (2R)-3-Sulfolactate + NAD <=> 3-Sulfopyruvate + NADH + H+  (cytosol)
   Genes: ftl:FTL_0987

3. L-Cysteate:2-oxoglutarate aminotransferase, EC 2.6.1.1
   L-Cysteate + 2-Oxoglutarate <=> L-Glutamate + 3-Sulfopyruvate  (cytosol)
   Genes: fto:X557_04210 or ftl:FTL_0387

4. 3-Sulfino-L-Alanine:2-Oxoglutarate Aminotransferase, EC 2.6.1.1
   2-Oxoglutarate + 3-Sulfinoalanine <=> 3-Sulfinopyruvate + L-Glutamate  (cytosol)
   Genes: fto:X557_04210 or ftl:FTL_0387

5. CGT, EC 2.6.1.1, 2.6.1.3
   Mercaptopyruvate + L-Glutamate <=> 2-Oxoglutarate + L-Cysteine  (cytosol)
   Genes: fto:X557_04210 or ftl:FTL_0387

6. L-Serine hydro-lyase (deaminating), EC 4.3.1.17
   L-Serine <=> Dehydroalanine + H2O  (cytosol)
   Genes: ftu:FTT_0577

7. 3-Mercaptopyruvate:cyanide sulfurtransferase, EC 2.8.1.2
   Sulfite + Mercaptopyruvate <=> Pyruvate + H2S2O3  (cytosol)
   Genes: ftu:FTT_1748

8. 5-Methyltetrahydrofolate:L-homocysteine S-methyltransferase, EC 2.1.1.13
   5-Methyltetrahydrofolate + Homocysteine <=> L-Methionine + Tetrahydrofolate  (cytosol)

9. Methionine Adenosyltransferase, EC 2.5.1.6
   H2O + ATP + L-Methionine => Phosphate + PPi + S-Adenosyl-L-methionine + H+  (cytosol)
   Genes: ftl:FTL_1739

10. Adenosylmethionine Decarboxylase, EC 4.1.1.50
   S-Adenosyl-L-methionine + H+ => S-Adenosylmethioninamine + CO2  (cytosol)
   Genes: ftq:RO31_0485 or fto:X557_02680

11. Putrescine Aminopropyltransferase, EC 2.5.1.16
   Putrescine + S-Adenosylmethioninamine <=> 5-Methylthioadenosine + Spermidine + H+  (cytosol)
   Genes: fth:FTH_0498

12. S-Adenosylmethioninamine:Spermidine 3-Aminopropyltransferase, EC 2.5.1.16, 2.5.1.22
   Spermine + H+ + 5-Methylthioadenosine <=> Spermidine + S-Adenosylmethioninamine  (cytosol)
   Genes: fth:FTH_0498

13. 5'-methylthioadenosine nucleosidase, EC 3.2.2.16, 3.2.2.9
   H2O + 5-Methylthioadenosine <=> 5-Methylthio-D-ribose + Adenine  (cytosol)
   Genes: ftl:FTL_0463

14. S-Adenosyl-L-homocysteine homocysteinylribohydrolase, EC 3.2.2.9
   H2O + S-Adenosyl-homocysteine <=> S-Ribosylhomocysteine + Adenine  (cytosol)
   Genes: ftl:FTL_0463

15. S-Methyl-5'-Thioadenosine:Phosphate S-Methyl-5-Thio-Alpha-D-Ribosyl-Transferase, EC 2.4.2.28
   methylthioribose-1-phosphate + Adenine => Phosphate + 5-Methylthioadenosine  (cytosol)
   Genes: bex:A11Q_868

16. DNA (cytosine-5-)-methyltransferase, EC 2.1.1.37
   DNA cytosine + S-Adenosyl-L-methionine <=> S-Adenosyl-homocysteine + DNA 5-methylcytosine + H+  (cytosol)
   Genes: blau:DQQ01_14690 or ank:AnaeK_3948 or fco:FCOL_07650 or fto:X557_09555

Genes: ftw:FTW_1358, fth:FTH_0320, ftq:RO31_0485, fto:X557_02680, blau:DQQ01_14690, ank:AnaeK_3948, fco:FCOL_07650, fto:X557_09555, ftl:FTL_0987, fth:FTH_0498, fto:X557_04210, ftl:FTL_0387, ftu:FTT_0577, ftl:FTL_0463, ftl:FTL_1739, ftu:FTT_1748, bex:A11Q_868

Subsystem: Cysteine and methionine metabolism